LF82 (PaulineGHG/aucomana): pyruvate fermentation to butanol I
Organism: an organism or community that the file does not name
4 reactions and 8 genes.

reaction | equation | compartment | EC | gene rule | PMID
PYRUFLAVREDUCT-RXN: pyruvate oxidoreductase | pyruvate + CoA + 2 an oxidized ferredoxin [iron-sulfur] cluster <=> acetyl-CoA + CO2 + 2 a reduced ferredoxin [iron-sulfur] cluster + H+ | cytosol | - | LF82_2692 | -
ACETYL-COA-ACETYLTRANSFER-RXN: acetyl-CoA acetyltransferase | 2 acetyl-CoA <=> CoA + acetoacetyl-CoA | cytosol | - | (LF82_0613) or (LF82_3647) or (LF82_0618) or (LF82_0186) | -
RXN-11662: (S)-3-Hydroxybutanoyl-CoA:NAD+ oxidoreductase | (S)-3-hydroxybutanoyl-CoA + NAD+ <=> acetoacetyl-CoA + NADH + H+ | cytosol | - | (LF82_0614) or (LF82_0619) | -
RXN-11667: (S)-3-hydroxybutanoyl-CoA dehydrogenase | (S)-3-hydroxybutanoyl-CoA <=> H2O + crotonyl-CoA | cytosol | - | (LF82_709) or (LF82_0619) | -

Genes: LF82_0613, LF82_3647, LF82_0618, LF82_0186, LF82_2692, LF82_0614, LF82_0619, LF82_709